Organism: Rattus norvegicus
Category: Metabolic
Propagated by homology from PW026592

Summary:
A triglyceride (TG, triacylglycerol, TAG, or triacylglyceride) is an ester derived from glycerol and three fatty acids. Triglycerides are the main constituents of body fat in humans and other animals, as well as vegetable fat. They are also present in the blood to enable the bidirectional transference of adipose fat and blood glucose from the liver, and are a major component of human skin oils. (Wikipedia) De novo biosynthesis of triglycerides is also known as the phosphatidic acid pathway, and it is mainly associated with the liver and adipose tissue. All membrane-localized enzymes are coloured dark green in the image. First, dihydroxyacetone phosphate (or glycerone phosphate) from glycolysis is used by the cytosolic enzyme glycerol-3-phosphate dehydrogenase [NAD(+)] to synthesize sn-glycerol 3-phosphate. Second, the mitochondrial outer membrane enzyme glycerol-3-phosphate acyltransferase esterifies an acyl-group to the sn-1 position of sn-glycerol 3-phosphate to form 1-acyl-sn-glycerol 3-phosphate (lysophosphatidic acid or LPA). The next three steps are localized to the endoplasmic reticulum membrane. The enzyme 1-acyl-sn-glycerol-3-phosphate acyltransferase converts LPA into phosphatidic acid (1,2-diacyl-sn-glycerol 3-phosphate) by esterifying an acyl-group to the sn-2 position of the glycerol backbone. Next, magnesium-dependent phosphatidate phosphatase catalyzes the conversion of phosphatidic acid into diacylglycerol. Last, the enzyme diacylglycerol O-acyltransferase synthesizes triacylglycerol from diacylglycerol and a fatty acyl-CoA.

Pathway: De Novo Triacylglycerol Biosynthesis TG(18:3(9Z,12Z,15Z)/22:2(13Z,16Z)/18:4(6Z,9Z,12Z,15Z)) (PW175883)